TRUNC_100 (petemeng/metagenomics-best-practices): diethylphosphate degradation
Organism: an organism or community that the file does not name
5 reactions and 2 genes.

1. Glycerone phosphate phosphohydrolase (alkaline optimum) (rxn00743_c0), EC 3.1.3.2, 3.1.3.1
   H2O + Glycerone-phosphate → Phosphate + Glycerone  (cytosol)
   Genes: TRUNC_100__k141_10972_19 or TRUNC_100__k141_22184_5

2. thiamin monophosphate phosphohydrolase (rxn01539_c0), EC 3.1.3.2, 3.1.3.1
   H2O + Thiamine phosphate → Phosphate + Thiamin  (cytosol)
   Genes: TRUNC_100__k141_10972_19 or TRUNC_100__k141_22184_5

3. 4-Nitrophenyl phosphate phosphohydrolase (rxn02166_c0), EC 3.1.3.2, 3.1.3.1
   H2O + 4-Nitrophenyl phosphate → Phosphate + PNP  (cytosol)
   Genes: TRUNC_100__k141_10972_19 or TRUNC_100__k141_22184_5

4. 2-Amino-4-hydroxy-6-(erythro-1,2,3-trihydroxypropyl) dihydropteridine triphosphate phosphohydrolase (alkaline optimum) (rxn03167_c0), EC 3.1.3.2, 3.1.3.1
   3 H2O + 7,8-Dihydroneopterin 3'-triphosphate → 2 H+ + 3 Phosphate + Dihydroneopterin  (cytosol)
   Genes: TRUNC_100__k141_10972_19 or TRUNC_100__k141_22184_5

5. alkaline phosphatase (rxn25123_c0), EC 3.1.3.2, 3.1.3.1
   H2O + ethylphosphate → Phosphate + Ethanol  (cytosol)
   Genes: TRUNC_100__k141_10972_19 or TRUNC_100__k141_22184_5

Genes: TRUNC_100__k141_10972_19, TRUNC_100__k141_22184_5